RNA polymerase - Leclercia sp. LSNIH3
KEGG pathway leh03020
Organism: Leclercia sp. LSNIH3 (Prokaryotes > Bacteria > Enterobacteria > Leclercia)
The steps and any description are KEGG's general ones. This genome's genes are matched to them by orthology.
Class: Genetic Information Processing > Transcription

Genes
- rpoB (C3F35_10655): DNA-directed RNA polymerase subunit beta [K03043; EC 2.7.7.6]
- rpoC (C3F35_10650): DNA-directed RNA polymerase subunit beta' [K03046; EC 2.7.7.6]
- C3F35_14015: DNA-directed RNA polymerase subunit alpha [K03040; EC 2.7.7.6]
- C3F35_11235: DNA-directed RNA polymerase subunit omega [K03060; EC 2.7.7.6]
